Glycine, serine, alanine, and threonine metabolism in Staphylococcus aureus M0769
Subsystem of AGORA2 Staphylococcus aureus M0769, a genome-scale metabolic model of Staphylococcus aureus M0769, version 2.01. It holds 22 reactions and 23 genes.

reaction | equation | compartment | EC | gene rule | PMID
ASPKi: aspartate kinase, irreversible | L-aspartate + ATP → 4-Phospho-L-aspartate + ADP | cytosol | - | 1158695.3.1205.peg or 1158695.3.1270.peg | -
ASAD: aspartate-semialdehyde dehydrogenase | L-Aspartate 4-semialdehyde + NADP+ + phosphate ⇌ 4-Phospho-L-aspartate + H+ + NADPH | cytosol | 1.2.1.11 | 1158695.3.1271_2.peg | -
CHOLD: choline dehydrogenase | Choline + NAD+ → betaine aldehyde + H+ + NADH | cytosol | 1.1.1.-, 1.1.1.1 | U3C_RS16805 | -
BETALDHx: betaine-aldehyde dehydrogenase | betaine aldehyde + H2O + NAD+ → glycine betaine + 2 H+ + NADH | cytosol | 1.2.1.8 | U3C_RS16810 | -
BETALDHy: betaine-aldehyde dehydrogenase | betaine aldehyde + H2O + NADP+ → glycine betaine + 2 H+ + NADPH | cytosol | 1.2.1.8 | U3C_RS16810 | -
GLYD: glycerate dehydrogenase | H+ + 3-hydroxypyruvate + NADH ⇌ D-glycerate + NAD+ | cytosol | 1.1.1.29 | U3C_RS15290 or U3C_RS08185 | -
GLYDy: Glycerate dehydrogenase (NADP) | H+ + 3-hydroxypyruvate + NADPH ⇌ D-glycerate + NADP+ | cytosol | 1.1.1.79, 1.1.1.81 | U3C_RS08185 or U3C_RS15290 | -
HSDx: homoserine dehydrogenase (NADH) | L-homoserine + NAD+ ⇌ L-Aspartate 4-semialdehyde + H+ + NADH | cytosol | 1.1.1.3 | 1158695.3.1206.peg | -
HSDy: homoserine dehydrogenase (NADPH) | L-homoserine + NADP+ ⇌ L-Aspartate 4-semialdehyde + H+ + NADPH | cytosol | 1.1.1.3 | 1158695.3.1206.peg | -
HSK: homoserine kinase | ATP + L-homoserine → ADP + H+ + O-phosphonato-L-homoserine(2-) | cytosol | 2.7.1.39 | 1158695.3.1208_6.peg | -
THRS: Threonine Synthase | H2O + O-phosphonato-L-homoserine(2-) → phosphate + L-threonine | cytosol | 4.2.3.1 | 1158695.3.1207.peg | -
THRAi: Threonine aldolase | L-threonine → Acetaldehyde + Glycine | cytosol | - | 1158695.3.1194.peg | -
GCCa: glycine-cleavage complex | Glycine + H+ + Lipoylprotein → S-Aminomethyldihydrolipoylprotein + CO2 | cytosol | 1.4.4.2 | U3C_RS11160 or U3C_RS11165 | -
GCCb: glycine cleavage complex | S-Aminomethyldihydrolipoylprotein + 5,6,7,8-Tetrahydrofolate → Dihydrolipolprotein + 5,10-Methylenetetrahydrofolate + Ammonium | cytosol | 2.1.2.10 | U3C_RS11170 and U3C_RS07815 | -
GCCc: glycine-cleavage complex | Dihydrolipolprotein + NAD+ → H+ + Lipoylprotein + NADH | cytosol | 1.8.1.4 | (unknown gene and U3C_RS07815) or (U3C_RS11160 and U3C_RS07815 and U3C_RS11165) | -
GHMT2r: Glycine Hydroxymethyltransferase, Reversible | L-serine + 5,6,7,8-Tetrahydrofolate ⇌ Glycine + H2O + 5,10-Methylenetetrahydrofolate | cytosol | 2.1.2.1 | 1158695.3.2026.peg | -
GLYATi: glycine C-acetyltransferase irreversible | Acetyl-CoA + Glycine → L-2-amino-3-oxobutanoic acid + CoA | cytosol | - | 1158695.3.474_4.peg | -
THRD: L-threonine dehydrogenase | NAD+ + L-threonine → L-2-amino-3-oxobutanoic acid + H+ + NADH | cytosol | 1.1.1.103 | 1158695.3.477.peg | -
THRD_L: L-Threonine Deaminase | L-threonine → 2-Oxobutanoate + Ammonium | cytosol | 4.3.1.19 | 1158695.3.1314_2.peg or 1158695.3.1975_3.peg | -
PGCDr: 3-Phospho-D-glycerateNAD+ 2-oxidoreductase | 3-Phospho-D-glycerate + NAD+ ⇌ 3-phosphonatooxypyruvate(3-) + H+ + NADH | cytosol | 1.1.1.95 | U3C_RS12125 | -
PSERT: Phosphoserine Transaminase | 3-phosphonatooxypyruvate(3-) + L-glutamate → 2-Oxoglutarate + O-Phospho-L-serine | cytosol | 2.6.1.52 | 1158695.3.1610_3.peg | -
PSP_L: Phosphoserine Phosphatase (L-Serine) | H2O + O-Phospho-L-serine → phosphate + L-serine | cytosol | 3.1.3.3 | 1158695.3.1612_4.peg | -